De Novo Triacylglycerol Biosynthesis TG(20:2(11Z,14Z)/20:5(5Z,8Z,11Z,14Z,17Z)/20:4(5Z,8Z,11Z,14Z)) (SMP0160347)

Organism: Bos taurus
Category: Metabolite Pathway / Metabolic
Propagated by homology from SMP0034740

Summary
A triglyceride (TG, triacylglycerol, TAG, or triacylglyceride) is an ester derived from glycerol and three fatty acids. Triglycerides are the main constituents of body fat in humans and other animals, as well as vegetable fat. They are also present in the blood to enable the bidirectional transference of adipose fat and blood glucose from the liver, and are a major component of human skin oils. (Wikipedia) De novo biosynthesis of triglycerides is also known as the phosphatidic acid pathway, and it is mainly associated with the liver and adipose tissue. All membrane-localized enzymes are coloured dark green in the image. First, dihydroxyacetone phosphate (or glycerone phosphate) from glycolysis is used by the cytosolic enzyme glycerol-3-phosphate dehydrogenase [NAD(+)] to synthesize sn-glycerol 3-phosphate. Second, the mitochondrial outer membrane enzyme glycerol-3-phosphate acyltransferase esterifies an acyl-group to the sn-1 position of sn-glycerol 3-phosphate to form 1-acyl-sn-glycerol 3-phosphate (lysophosphatidic acid or LPA). The next three steps are localized to the endoplasmic reticulum membrane. The enzyme 1-acyl-sn-glycerol-3-phosphate acyltransferase converts LPA into phosphatidic acid (1,2-diacyl-sn-glycerol 3-phosphate) by esterifying an acyl-group to the sn-2 position of the glycerol backbone. Next, magnesium-dependent phosphatidate phosphatase catalyzes the conversion of phosphatidic acid into diacylglycerol. Last, the enzyme diacylglycerol O-acyltransferase synthesizes triacylglycerol from diacylglycerol and a fatty acyl-CoA.

Proteins
Glycerol-3-phosphate dehydrogenase [NAD(+)], cytoplasmic (GPD1, Q5EA88)

Metabolites
Arachidonyl-CoA; Coenzyme A; DG(20:2(11Z,14Z)/20:5(5Z,8Z,11Z,14Z,17Z)/0:0); Dihydroxyacetone phosphate; Eicosadienoyl-CoA; Eicosapentaenoyl-CoA; Glycerol 3-phosphate; Hydrogen Ion; LysoPA(20:2(11Z,14Z)/0:0); NAD; NADH; PA(20:2(11Z,14Z)/20:5(5Z,8Z,11Z,14Z,17Z)); Phosphate; TG(20:2(11Z,14Z)/20:5(5Z,8Z,11Z,14Z,17Z)/20:4(5Z,8Z,11Z,14Z)); Water

Reactions among these elements
1. Dihydroxyacetone phosphate + NADH => Glycerol 3-phosphate + NAD; enzyme: Glycerol-3-phosphate dehydrogenase [NAD(+)], cytoplasmic (GPD1)
2. Eicosadienoyl-CoA + Glycerol 3-phosphate => Coenzyme A + LysoPA(20:2(11Z,14Z)/0:0); enzyme: Glycerol-3-phosphate acyltransferase (GNPAT)
3. LysoPA(20:2(11Z,14Z)/0:0) + Eicosapentaenoyl-CoA => Coenzyme A + PA(20:2(11Z,14Z)/20:5(5Z,8Z,11Z,14Z,17Z)); enzyme: 1-Acyl-sn-glycerol-3-phosphate acyltransferase (AGPAT1)
4. PA(20:2(11Z,14Z)/20:5(5Z,8Z,11Z,14Z,17Z)) + Water => DG(20:2(11Z,14Z)/20:5(5Z,8Z,11Z,14Z,17Z)/0:0) + Phosphate; enzyme: Phosphatidate phosphatase
5. DG(20:2(11Z,14Z)/20:5(5Z,8Z,11Z,14Z,17Z)/0:0) + Arachidonyl-CoA => TG(20:2(11Z,14Z)/20:5(5Z,8Z,11Z,14Z,17Z)/20:4(5Z,8Z,11Z,14Z)) + Coenzyme A; enzyme: Diacylglycerol O-acyltransferase

References
PMID 16305752, PMID 16276094, PMID 11860120, PMID 19393038, PMID 11827942, PMID 12077321